Cardiolipin Biosynthesis CL(18:2(9Z,12Z)/18:1(9Z)/22:6(4Z,7Z,10Z,13Z,16Z,19Z)/22:6(4Z,7Z,10Z,13Z,16Z,19Z)) (SMP0079589, PW080605)

Organism: Bos taurus
Category: Metabolic
Propagated by homology from PW030268

Description:
Cardiolipin (CL) is an important component of the inner mitochondrial membrane where it constitutes about 20% of the total lipid composition. It is essential for the optimal function of numerous enzymes that are involved in mitochondrial energy metabolism. (Wikipedia) Cardiolipin biosynthesis occurs mainly in the mitochondria, but there also exists an alternative synthesis route for CDP-diacylglycerol that takes place in the endoplasmic reticulum. This second route may supplement this pathway. All membrane-localized enzymes are coloured dark green in the image. First, dihydroxyacetone phosphate (or glycerone phosphate) from glycolysis is used by the cytosolic enzyme glycerol-3-phosphate dehydrogenase [NAD(+)] to synthesize sn-glycerol 3-phosphate. Second, the mitochondrial outer membrane enzyme glycerol-3-phosphate acyltransferase esterifies an acyl-group to the sn-1 position of sn-glycerol 3-phosphate to form 1-acyl-sn-glycerol 3-phosphate (lysophosphatidic acid or LPA). Third, the enzyme 1-acyl-sn-glycerol-3-phosphate acyltransferase converts LPA into phosphatidic acid (PA or 1,2-diacyl-sn-glycerol 3-phosphate) by esterifying an acyl-group to the sn-2 position of the glycerol backbone. PA is then transferred to the inner mitochondrial membrane to continue cardiolipin synthesis. Fourth, magnesium-dependent phosphatidate cytidylyltransferase catalyzes the conversion of PA into CDP-diacylglycerol. Fifth, CDP-diacylglycerol--glycerol-3-phosphate 3-phosphatidyltransferase synthesizes phosphatidylglycerophosphate (PGP). Sixth, phosphatidylglycerophosphatase and protein-tyrosine phosphatase dephosphorylates PGP to form phosphatidylglycerol (PG). Last, cardiolipin synthase catalyzes the synthesis of cardiolipin by transferring a phosphatidyl group from a second CDP-diacylglycerol to PG. It requires a divalent metal cation cofactor.

Reactions:
1. NADH + Dihydroxyacetone phosphate + Hydrogen Ion => NAD + Glycerol 3-phosphate; enzyme: Glycerol-3-phosphate dehydrogenase [NAD(+)], cytoplasmic (GPD1)
2. Linoleoyl-CoA + Glycerol 3-phosphate => Coenzyme A + LPA(18:2(9Z,12Z)/0:0); enzyme: Dihydroxyacetone phosphate acyltransferase (GNPAT)
3. Oleoyl-CoA + LPA(18:2(9Z,12Z)/0:0) => Coenzyme A + PA(18:2(9Z,12Z)/18:1(9Z)); enzyme: 1-acyl-sn-glycerol-3-phosphate acyltransferase delta (AGPAT4)
4. Transport: PA(18:2(9Z,12Z)/18:1(9Z)) [Mitochondrial Outer Membrane] => PA(18:2(9Z,12Z)/18:1(9Z)) [Mitochondrial Inner Membrane]
5. Cytidine triphosphate + PA(18:2(9Z,12Z)/18:1(9Z)) => CDP-DG(18:2(9Z,12Z)/18:1(9Z)) + Pyrophosphate; enzyme: Phosphatidate cytidylyltransferase 2 (CDS2); EC 2.7.7.41
6. CDP-DG(18:2(9Z,12Z)/18:1(9Z)) + Glycerol 3-phosphate => Cytidine monophosphate + PGP(18:2(9Z,12Z)/18:1(9Z)); enzyme: CDP-diacylglycerol--glycerol-3-phosphate 3-phosphatidyltransferase, mitochondrial (PGS1); EC 2.7.8.5
7. Water + PGP(18:2(9Z,12Z)/18:1(9Z)) => PG(18:2(9Z,12Z)/18:1(9Z)) + Phosphate; enzyme: Protein tyrosine phosphatase, mitochondrial 1 (PTPMT1)
8. PG(18:2(9Z,12Z)/18:1(9Z)) + CDP-DG(22:6(4Z,7Z,10Z,13Z,16Z,19Z)/22:6(4Z,7Z,10Z,13Z,16Z,19Z)) => Cytidine monophosphate + CL(18:2(9Z,12Z)/18:1(9Z)/22:6(4Z,7Z,10Z,13Z,16Z,19Z)/22:6(4Z,7Z,10Z,13Z,16Z,19Z)); enzyme: CRLS1 protein (CRLS1)

Linked pathways:
Glycolysis via Dihydroxyacetone phosphate

Proteins:
Glycerol-3-phosphate dehydrogenase [NAD(+)], cytoplasmic (GPD1, Q5EA88); Phosphatidate cytidylyltransferase 2 (CDS2, A0JNC1); Dihydroxyacetone phosphate acyltransferase (GNPAT, A4IF87); CDP-diacylglycerol--glycerol-3-phosphate 3-phosphatidyltransferase, mitochondrial (PGS1, Q2KJ28); CRLS1 protein (CRLS1, A5PJS7); Protein tyrosine phosphatase, mitochondrial 1 (PTPMT1, Q2NKZ7); 1-acyl-sn-glycerol-3-phosphate acyltransferase delta (AGPAT4, Q5E9R2)

Metabolites:
CDP-DG(18:2(9Z,12Z)/18:1(9Z)); CDP-DG(22:6(4Z,7Z,10Z,13Z,16Z,19Z)/22:6(4Z,7Z,10Z,13Z,16Z,19Z)); CL(18:2(9Z,12Z)/18:1(9Z)/22:6(4Z,7Z,10Z,13Z,16Z,19Z)/22:6(4Z,7Z,10Z,13Z,16Z,19Z)); Coenzyme A; Cytidine monophosphate; Cytidine triphosphate; Dihydroxyacetone phosphate; Glycerol 3-phosphate; Hydrogen Ion; LPA(18:2(9Z,12Z)/0:0); Linoleoyl-CoA; NAD; NADH; Oleoyl-CoA; PA(18:2(9Z,12Z)/18:1(9Z)); PG(18:2(9Z,12Z)/18:1(9Z)); PGP(18:2(9Z,12Z)/18:1(9Z)); Phosphate; Pyrophosphate; Water

References:
PMID 22409430